AGORA2 Ureaplasma urealyticum serovar 11 str ATCC 33695: CoA synthesis
Organism: Ureaplasma urealyticum serovar 11 str ATCC 33695
6 reactions.

- apoprotein + Coenzyme A => acyl carrier protein + proton + adenosine 3,5-bismonophosphate(4-) in the cytosol. acyl-carrier protein synthase (EC 2.7.8.7), no gene assigned. MetaNetX MNXR81542.
- ATP + (R)-Pantothenate => D-4-Phosphopantothenate + ADP + proton in the cytosol. Pantothenate Kinase (EC 2.7.1.33), no gene assigned. Rhea 16376; KEGG R03018; MetaNetX MNXR103050.
- D-4-Phosphopantothenate + ATP + L-cysteine => N-((R)-4-Phosphopantothenoyl)-L-cysteine + AMP + proton + Diphosphate in the cytosol. Phosphopantothenate-Cysteine Ligase (EC 6.3.2.-, 6.3.2.5), no gene assigned. Rhea 25159; KEGG R04230; MetaNetX MNXR103120.
- N-((R)-4-Phosphopantothenoyl)-L-cysteine + proton => Carbon dioxide + Pantetheine 4-phosphate in the cytosol. Phosphopantothenoylcysteine Decarboxylase (EC 4.1.1.36), no gene assigned. Rhea 16796; KEGG R03269; MetaNetX MNXR103098.
- ATP + proton + Pantetheine 4-phosphate => Dephospho-CoA + Diphosphate in the cytosol. Phosphopantetheine Adenylyltransferase (Ec 2.7.7.3), no gene assigned. MetaNetX MNXR4514.
- ATP + Dephospho-CoA => ADP + Coenzyme A + proton in the cytosol. Dephospho Coenzyme A Kinase (EC 2.7.1.24), no gene assigned. Rhea 18248; KEGG R00130; MetaNetX MNXR97762.